Cardiolipin Biosynthesis CL(18:1(9Z)/22:5(7Z,10Z,13Z,16Z,19Z)/20:4(5Z,8Z,11Z,14Z)/14:0) (PW299301)

Organism: Mus musculus
Category: Metabolic
Propagated by homology from PW217887

Description:
Cardiolipin (CL) is an important component of the inner mitochondrial membrane where it constitutes about 20% of the total lipid composition. It is essential for the optimal function of numerous enzymes that are involved in mitochondrial energy metabolism (Wikipedia). Cardiolipin biosynthesis occurs mainly in the mitochondria, but there also exists an alternative synthesis route for CDP-diacylglycerol that takes place in the endoplasmic reticulum. This second route may supplement this pathway. All membrane-localized enzymes are coloured dark green in the image. First, dihydroxyacetone phosphate (or glycerone phosphate) from glycolysis is used by the cytosolic enzyme glycerol-3-phosphate dehydrogenase [NAD(+)] to synthesize sn-glycerol 3-phosphate. Second, the mitochondrial outer membrane enzyme glycerol-3-phosphate acyltransferase esterifies an acyl-group to the sn-1 position of sn-glycerol 3-phosphate to form 1-acyl-sn-glycerol 3-phosphate (lysophosphatidic acid or LPA). Third, the enzyme 1-acyl-sn-glycerol-3-phosphate acyltransferase converts LPA into phosphatidic acid (PA or 1,2-diacyl-sn-glycerol 3-phosphate) by esterifying an acyl-group to the sn-2 position of the glycerol backbone. PA is then transferred to the inner mitochondrial membrane to continue cardiolipin synthesis. Fourth, magnesium-dependent phosphatidate cytidylyltransferase catalyzes the conversion of PA into CDP-diacylglycerol. Fifth, CDP-diacylglycerol--glycerol-3-phosphate 3-phosphatidyltransferase synthesizes phosphatidylglycerophosphate (PGP). Sixth, phosphatidylglycerophosphatase and protein-tyrosine phosphatase dephosphorylates PGP to form phosphatidylglycerol (PG). Last, cardiolipin synthase catalyzes the synthesis of cardiolipin by transferring a phosphatidyl group from a second CDP-diacylglycerol to PG. It requires a divalent metal cation cofactor.

Reactions among these elements:
1. Dihydroxyacetone phosphate + NADH => Glycerol 3-phosphate + NAD; enzyme: Glycerol-3-phosphate dehydrogenase [NAD(+)], cytoplasmic (Gpd1)
2. Oleoyl-CoA + Glycerol 3-phosphate => Coenzyme A + LysoPA(18:1(9Z)/0:0); enzyme: Glycerol-3-phosphate acyltransferase (Gpam), glycerol-3-phosphate acyltransferase
3. LysoPA(18:1(9Z)/0:0) + Clupanodonoyl-CoA => PA(18:1(9Z)/22:5(7Z,10Z,13Z,16Z,19Z)) + Coenzyme A; enzyme: 1-Acyl-sn-glycerol-3-phosphate acyltransferase epsilon (Agpat5)
4. Cytidine triphosphate + PA(18:1(9Z)/22:5(7Z,10Z,13Z,16Z,19Z)) => Pyrophosphate + CDP-DG(18:1(9Z)/22:5(7Z,10Z,13Z,16Z,19Z)); enzyme: Phosphatidate cytidylyltransferase 2 (Cds2)
5. CDP-DG(18:1(9Z)/22:5(7Z,10Z,13Z,16Z,19Z)) + Glycerol 3-phosphate => PGP(18:1(9Z)/22:5(7Z,10Z,13Z,16Z,19Z)) + Cytidine monophosphate; enzyme: CDP-diacylglycerol--glycerol-3-phosphate 3-phosphatidyltransferase, mitochondrial (Pgs1)

Proteins:
Glycerol-3-phosphate dehydrogenase [NAD(+)], cytoplasmic (Gpd1, P13707); Glycerol-3-phosphate dehydrogenase [NAD(+)], cytoplasmic (Gpd1, Q5DTS5); 1-Acyl-sn-glycerol-3-phosphate acyltransferase epsilon (Agpat5, Q9D1E8); 1-acyl-sn-glycerol-3-phosphate acyltransferase epsilon (Agpat5, Q8CGN6); Phosphatidate cytidylyltransferase 2 (Cds2, Q99L43); Phosphatidate cytidylyltransferase 2 (Cds2, Q6NSU1); CDP-diacylglycerol--glycerol-3-phosphate 3-phosphatidyltransferase, mitochondrial (Pgs1, Q8BHF7); CDP-diacylglycerol--glycerol-3-phosphate 3-phosphatidyltransferase, mitochondrial (Pgs1, Q8R4R7); Phosphatidylglycerophosphatase and protein-tyrosine phosphatase 1 (Ptpmt1, Q66GT5); Phosphatidylglycerophosphatase and protein-tyrosine phosphatase 1 (Ptpmt1, Q9D622); Glycerol-3-phosphate acyltransferase; Cardiolipin synthase

Genes in the diagram:
Gpam, Crls1

Metabolites:
CDP-DG(18:1(9Z)/22:5(7Z,10Z,13Z,16Z,19Z)); Clupanodonoyl-CoA; Coenzyme A; Cytidine monophosphate; Cytidine triphosphate; Dihydroxyacetone phosphate; Glycerol 3-phosphate; Hydrogen Ion; LysoPA(18:1(9Z)/0:0); NAD; NADH; Oleoyl-CoA; PA(18:1(9Z)/22:5(7Z,10Z,13Z,16Z,19Z)); PG(16:0/16:0); PGP(18:1(9Z)/22:5(7Z,10Z,13Z,16Z,19Z)); Phosphate; Pyrophosphate; Water